model (chan-csu/OptForce_Bdoh): uracil degradation I (reductive)
Organism: an organism or community that the file does not name
3 reactions and 1 gene.
The model file names no subsystems; reactions are grouped by the subsystem or pathway that their identifiers have in BiGG, VMH, KEGG or MetaCyc, so a group may be only a fragment of its pathway.

1. 5,6-Dihydrouracil:NADP+ oxidoreductase
   H+ + NADPH + Uracil -> NADP + Hydrouracil
   Genes: CLAU_1454

2. 5,6-Dihydrouracil amidohydrolase
   H2O + Hydrouracil <-> H+ + 3-Ureidopropanoate

3. N-Carbamoyl-beta-alanine amidohydrolase
   2 H+ + H2O + 3-Ureidopropanoate <-> NH3 + CO2 + beta-Alanine